KBase model GCF_001941805.1: Propanoate metabolism
Organism: Acinetobacter junii
11 reactions and 8 genes.
The model file names no subsystems; reactions are grouped by the subsystem or pathway that their identifiers have in BiGG, VMH, KEGG or MetaCyc, so a group may be only a fragment of its pathway.

1. (2S,3R)-3-hydroxybutane-1,2,3-tricarboxylate pyruvate-lyase (succinate-forming), EC 4.1.3.30
   Methylisocitrate <=> Pyruvate + Succinate  (cytosol)
   Genes: BVL33_RS00855
   KEGG R00409

2. ATP:propanoate adenylyltransferase, EC 6.2.1.1, 6.2.1.17
   PPi + Propionyladenylate => ATP + Propionate  (cytosol)
   Genes: BVL33_RS02290
   KEGG R01354

3. Propanoate:CoA ligase (ADP-forming), EC 6.2.1.13
   ATP + CoA + Propionate <=> ADP + Phosphate + Propionyl-CoA  (cytosol)
   Genes: BVL33_RS02290
   KEGG R00920

4. propanoyl-CoA:oxaloacetate C-propanoyltransferase (thioester-hydrolysing, 1-carboxyethyl-forming), EC 2.3.3.5, 4.1.3.31
   H2O + Oxaloacetate + Propionyl-CoA => CoA + H+ + 2-Methylcitrate  (cytosol)
   Genes: BVL33_RS00850
   KEGG R00931

5. 2-Hydroxybutane-1,2,3-tricarboxylate hydro-lyase, EC 4.2.1.79
   2-Methylcitrate <=> H2O + cis-2-Methylaconitate  (cytosol)
   Genes: BVL33_RS00845
   KEGG R04424

6. (2S,3R)-3-Hydroxybutane-1,2,3-tricarboxylate hydro-lyase, EC 4.2.1.99
   Methylisocitrate <=> H2O + cis-2-Methylaconitate  (cytosol)
   Genes: BVL33_RS10890
   KEGG R04425

7. propanoyl-CoA:phosphate propanoyltransferase, EC 2.3.1.-, 2.3.1.222, 2.3.1.8
   Phosphate + Propionyl-CoA <=> CoA + Propionyl phosphate  (cytosol)
   Genes: BVL33_RS03790
   KEGG R00921

8. ATP:propanoate phosphotransferase, EC 2.7.2.1, 2.7.2.15
   ATP + Propionate <=> ADP + Propionyl phosphate  (cytosol)
   Genes: BVL33_RS03795
   KEGG R01353

9. Propionyladenylate:CoA propionyltransferase, EC 6.2.1.1, 6.2.1.17
   CoA + Propionyladenylate => AMP + H+ + Propionyl-CoA  (cytosol)
   Genes: BVL33_RS02290
   KEGG R00926

10. Acetoacetyl-CoA:acetate CoA-transferase, EC 2.8.3.-, 2.8.3.8
   Acetate + Acetoacetyl-CoA <=> Acetyl-CoA + Acetoacetate  (cytosol)
   Genes: BVL33_RS09785
   KEGG R01359

11. propanoyl-CoA:formate C-propanoyltransferase, EC 2.3.1.-, 2.3.1.54
   CoA + 2-Oxobutyrate => Formate + Propionyl-CoA  (cytosol)
   KEGG R06987

Genes: BVL33_RS00850, BVL33_RS00855, BVL33_RS03790, BVL33_RS02290, BVL33_RS00845, BVL33_RS03795, BVL33_RS10890, BVL33_RS09785